Lysine metabolism in Fusobacterium nucleatum subsp animalis 21 1A
Subsystem of AGORA2 Fusobacterium nucleatum subsp animalis 21 1A, a genome-scale metabolic model of Fusobacterium nucleatum subsp animalis 21 1A, version 2.01. It holds 15 reactions and 7 genes.

1. 3-aminobutyryl-CoA ammonia-lyase, EC 4.3.1.14
   L-3-Aminobutyryl-CoA + proton => crotonoyl-CoA(4-) + Ammonium  (cytosol)
   MetaNetX MNXR93777

2. Acetyl-L,L-diaminopimelate aminotransferase, EC 2.6.1.-
   2-Oxoglutarate + N6-Acetyl-LL-2,6-diaminoheptanedioate <=> N Acetyl L 2 amino 6 oxopimelate + L-glutamate  (cytosol)
   Genes: 469601.8.776.peg
   MetaNetX MNXR36038

3. 5-aminopentanoate:2-oxoglutarate aminotransferase, EC 2.6.1.48
   5-Aminopentanoate + 2-Oxoglutarate <=> L-glutamate + 5-Oxopentanoate  (cytosol)
   MetaNetX MNXR30727

4. glutarate-semialdehyde:NAD+ oxidoreductase, EC 1.2.1.20
   Water + Nicotinamide adenine dinucleotide + 5-Oxopentanoate <=> Glutarate + 2 proton + Nicotinamide adenine dinucleotide - reduced  (cytosol)
   MetaNetX MNXR4009

5. glutaryl-CoA synthetase, EC 6.2.1.6
   ATP + Coenzyme A + Glutarate => ADP + glutaryl-CoA(5-) + hydrogenphosphate  (cytosol)

6. diaminopimelate decarboxylase, EC 4.1.1.20
   meso-2,6-Diaminoheptanedioate + proton => Carbon dioxide + L-lysine  (cytosol)
   Genes: 469601.8.1728_22.peg
   MetaNetX MNXR1430

7. Lysine 2,3-aminomutase (EC 5.4.3.2)
   L-lysine <=> (3S)-3,6-Diaminohexanoate  (cytosol)
   Genes: HMPREF0404_RS00860 or WP_005907407.1
   MetaNetX MNXR3345

8. (3S)-3,6-Diaminohexanoate 5,6-aminomutase, EC 5.4.3.3
   (3S)-3,6-Diaminohexanoate <=> (3S,5S)-3,5-Diaminocaproate  (cytosol)
   Genes: HMPREF0404_RS00880 or HMPREF0404_RS00875
   MetaNetX MNXR6765

9. L-3,5-diaminohexanoate dehydrogenase, EC 1.4.1.11
   (3S,5S)-3,5-Diaminocaproate + Water + Nicotinamide adenine dinucleotide <=> 3-keto-5-aminohexanoate + 2 proton + Nicotinamide adenine dinucleotide - reduced + Ammonium  (cytosol)

10. lysine decarboxylase, EC 4.1.1.18
   proton + L-lysine => 1,5-Diaminopentane + Carbon dioxide  (cytosol)
   Genes: HMPREF0404_RS06170
   MetaNetX MNXR3346

11. Cadaverine aminotranferase
   1,5-Diaminopentane + 2-Oxoglutarate => L-glutamate + Water + proton + Piperideine  (cytosol)

12. Piperideine dehydrogenase, EC 1.5.1
   2 Water + Nicotinamide adenine dinucleotide + Piperideine => 5-Aminopentanoate + proton + Nicotinamide adenine dinucleotide - reduced  (cytosol)

13. dihydrodipicolinate synthase, EC 4.3.3.7
   L-Aspartate 4-semialdehyde + Pyruvate => 2,3-Dihydrodipicolinate + 2 Water + proton  (cytosol)
   MetaNetX MNXR1557

14. dihydrodipicolinate reductase (NADPH), EC 1.3.1.26
   2,3-Dihydrodipicolinate + proton + Nicotinamide adenine dinucleotide phosphate - reduced => Nicotinamide adenine dinucleotide phosphate + 2,3,4,5-Tetrahydrodipicolinate  (cytosol)
   MetaNetX MNXR1556

15. 2,3,4,5-Tetrahydrodipicolinate conversion to L-2-Amino-6-oxopimelate (spontaneous)
   Water + proton + 2,3,4,5-Tetrahydrodipicolinate => L-2-Amino-6-oxopimelate  (cytosol)

Genes: HMPREF0404_RS00880, HMPREF0404_RS00875, 469601.8.776.peg, 469601.8.1728_22.peg, HMPREF0404_RS00860, WP_005907407.1, HMPREF0404_RS06170